39498.0 (lanl/friendlyNets): Fructose and mannose metabolism
Organism: [Eubacterium] yurii
3 reactions and 2 genes.
The model file names no subsystems; reactions are grouped by the subsystem or pathway that their identifiers have in BiGG, VMH, KEGG or MetaCyc, so a group may be only a fragment of its pathway.

reaction | equation | compartment | EC | gene rule | PMID
rxn00642_c0: GDP-mannose 4,6-hydro-lyase (GDP-4-dehydro-6-deoxy-D-mannose-forming) | GDP-mannose → GDP-4-dehydro-D-rhamnose + H2O | cytosol | 4.2.1.47 | SKC34991.1 | -
rxn01870_c0: D-Fructose 1-phosphate D-glyceraldehyde-3-phosphate-lyase | D-fructose-1-phosphate ⇌ D-Glyceraldehyde + Glycerone-phosphate | cytosol | 4.1.2.13 | SKC57087.1 | -
rxn15354_c0: D-Mannitol-1-phosphate:NAD+ 5-oxidoreductase | NAD + D-mannitol-1-phosphate → NADH + H+ + 6-O-phosphonato-beta-D-fructofuranose | cytosol | 1.1.1.140 | - | -